Organism: Mus musculus
Category: Metabolic

Steps:
1. NADH + Dihydroxyacetone phosphate + Hydrogen Ion => NAD + Glycerol 3-phosphate; catalyst: Glycerol-3-phosphate dehydrogenase [NAD(+)], cytoplasmic (Gpd1)
2. Isotetracosanoyl-CoA + Glycerol 3-phosphate => Coenzyme A + LPA(i-24:0/0:0); catalyst: Glycerol-3-phosphate acyltransferase 1, mitochondrial (Gpam)
3. Transport: LPA(i-24:0/0:0) [Mitochondrial Outer Membrane] => LPA(i-24:0/0:0) [Endoplasmic Reticulum Membrane]
4. Isohexadecanoyl-CoA + LPA(i-24:0/0:0) => Coenzyme A + PA(i-24:0/i-16:0); catalyst: 1-acyl-sn-glycerol-3-phosphate acyltransferase beta (Agpat2)
5. Water + PA(i-24:0/i-16:0) => DG(i-24:0/i-16:0/0:0) + Phosphate; catalyst: Phosphatidate phosphatase LPIN1 (Lpin1)
6. Isooctadecanoyl-CoA + DG(i-24:0/i-16:0/0:0) => Coenzyme A + TG(i-24:0/i-16:0/i-18:0); catalyst: Diacylglycerol O-acyltransferase 1 (Dgat1)

Linked pathways:
Glycolysis via Dihydroxyacetone phosphate

Proteins:
Diacylglycerol O-acyltransferase 1 (Dgat1, Q9Z2A7); Glycerol-3-phosphate acyltransferase 1, mitochondrial (Gpam, Q61586); Phosphatidate phosphatase LPIN1 (Lpin1, Q91ZP3); 1-acyl-sn-glycerol-3-phosphate acyltransferase beta (Agpat2, Q8K3K7); Glycerol-3-phosphate dehydrogenase [NAD(+)], cytoplasmic (Gpd1, P13707)

Metabolites:
Coenzyme A; DG(i-24:0/i-16:0/0:0); Dihydroxyacetone phosphate; Glycerol 3-phosphate; Hydrogen Ion; Isohexadecanoyl-CoA; Isooctadecanoyl-CoA; Isotetracosanoyl-CoA; LPA(i-24:0/0:0); NAD; NADH; PA(i-24:0/i-16:0); Phosphate; TG(i-24:0/i-16:0/i-18:0); Water

Summary:
A triglyceride (TG, triacylglycerol, TAG, or triacylglyceride) is an ester derived from glycerol and three fatty acids. Triglycerides are the main constituents of body fat in humans and other animals, as well as vegetable fat. They are also present in the blood to enable the bidirectional transference of adipose fat and blood glucose from the liver, and are a major component of human skin oils (Wikipedia). De novo biosynthesis of triglycerides is also known as the phosphatidic acid pathway, and it is mainly associated with the liver and adipose tissue. All membrane-localized enzymes are coloured dark green in the image. First, dihydroxyacetone phosphate (or glycerone phosphate) from glycolysis is used by the cytosolic enzyme glycerol-3-phosphate dehydrogenase [NAD(+)] to synthesize sn-glycerol 3-phosphate. Second, the mitochondrial outer membrane enzyme glycerol-3-phosphate acyltransferase esterifies an acyl-group to the sn-1 position of sn-glycerol 3-phosphate to form 1-acyl-sn-glycerol 3-phosphate (lysophosphatidic acid or LPA). The next three steps are localized to the endoplasmic reticulum membrane. The enzyme 1-acyl-sn-glycerol-3-phosphate acyltransferase converts LPA into phosphatidic acid (1,2-diacyl-sn-glycerol 3-phosphate) by esterifying an acyl-group to the sn-2 position of the glycerol backbone. Next, magnesium-dependent phosphatidate phosphatase catalyzes the conversion of phosphatidic acid into diacylglycerol. Last, the enzyme diacylglycerol O-acyltransferase synthesizes triacylglycerol from diacylglycerol and a fatty acyl-CoA.

Pathway: De Novo Triacylglycerol Biosynthesis TG(i-24:0/i-16:0/i-18:0) (SMP0104522, PW105562)